One subsystem of Klebsiella_oxytoca_Metacyc (JunGeng/Microbiota-D3), a genome-scale metabolic model of Klebsiella oxytoca: 6 reactions and 12 genes.

reaction | equation | compartment | EC | gene rule | PMID
4-hydroxy-tetrahydrodipicolinate synthase | L-aspartate 4-semialdehyde + pyruvate => (2S,4S)-4-hydroxy-2,3,4,5-tetrahydrodipicolinate + H+ + H2O | system | 4.3.3.7 | WP_004849574.1 or WP_004853086.1 or WP_025107244.1 | 20503968
4-hydroxy-tetrahydrodipicolinate reductase | (2S,4S)-4-hydroxy-2,3,4,5-tetrahydrodipicolinate + NADH-P-OR-NOP + H+ => (S)-2,3,4,5-tetrahydrodipicolinate + NAD(P)+ + H2O | system | 1.17.1.8 | WP_004098517.1 | 4378965
diaminopimelate epimerase | L,L-diaminopimelate <=> meso-diaminopimelate | system | 5.1.1.7 | WP_004127458.1 | -
diaminopimelate decarboxylase | meso-diaminopimelate + H+ => CO2 + L-lysine | system | 4.1.1.20 | WP_047722967.1 | -
aspartate kinase;aspartokinase | ATP + L-aspartate => ADP + L-aspartyl-4-phosphate | system | 2.7.2.4 | WP_004097732.1 or WP_014227430.1 or WP_047724553.1 | -
aspartate semialdehyde dehydrogenase;aspartate-beta-semialdehyde dehydrogenase;aspartate-semialdehyde dehydrogenase | L-aspartate 4-semialdehyde + NADP+ + phosphate <=> L-aspartyl-4-phosphate + NADPH + H+ | system | 1.2.1.11 | WP_004854992.1 or WP_047723154.1 or WP_047723814.1 | -

Genes: WP_004849574.1, WP_004853086.1, WP_025107244.1, WP_004127458.1, WP_047722967.1, WP_004098517.1, WP_004097732.1, WP_014227430.1, WP_047724553.1, WP_004854992.1, WP_047723154.1, WP_047723814.1

Subsystem: L-lysine biosynthesis II